AGORA2 Lactobacillus reuteri DSM 20016: Drug metabolism
Organism: Lactobacillus reuteri DSM 20016
6 reactions and 4 genes.
Reactions are grouped by the subsystem they have in other AGORA2 strains.

- 5,6-Dihydro-5-fluorouracil + Nicotinamide adenine dinucleotide phosphate <=> 5-Fluorouracil + proton + Nicotinamide adenine dinucleotide phosphate - reduced in the cytoplasm. Dihydrouracil Dehydrogenase (NADP) (5,6-dihydro-fluorouracil), encoded by 557436.4.1323_36.peg.
- Chloramphenicol + proton + Nicotinamide adenine dinucleotide phosphate - reduced <=> Water + Nicotinamide adenine dinucleotide phosphate + Nitrosochloramphenicol in the cytoplasm. Chloramphenicol Microbiota nitroreduction, encoded by 557436.4.1422.peg.
- Clonazepam + 3 proton + 3 Nicotinamide adenine dinucleotide phosphate - reduced <=> 7-Aminoclonazepam + 2 Water + 3 Nicotinamide adenine dinucleotide phosphate in the cytoplasm. Clonazepam Microbiota nitroreduction, encoded by 557436.4.1422.peg.
- 5-Fluorocytosine + Water + proton => 5-Fluorouracil + Ammonium in the cytoplasm. Cytosine Deaminase (5-Fluorocytosine), encoded by 557436.4.267.peg.
- Water + Lactulose => D-Fructose + D-Galactose in the extracellular. B-Galactosidase (Lactulose), Extracellular, encoded by 557436.4.1096_10.peg.
- 3 proton + 3 Nicotinamide adenine dinucleotide phosphate - reduced + Nitrazepam, Benzalin, Neozepam <=> 7-Amino Nitrozepam + 2 Water + 3 Nicotinamide adenine dinucleotide phosphate in the cytoplasm. Nitrazepam Microbiota nitroreduction, encoded by 557436.4.1422.peg.